One subsystem of Path2Models BMID000000141443, a genome-scale metabolic model of Neisseria meningitidis serogroup C / serotype 2a (strain ATCC 700532 / FAM18): 3 reactions and 5 genes.
The model assigns no subsystems; reactions are grouped by the KEGG pathway of their KEGG reaction, so a group may be only a fragment of its pathway. Arrows are two-way because the pipeline did not curate directions.

1. S-adenosylmethioninamine:spermidine 3-aminopropyltransferase, EC 2.5.1.16, 2.5.1.22
   H(+) + 5'-S-methyl-5'-thioadenosine + spermine(4+) <=> spermidine(3+) + S-adenosylmethioninaminium  (intracellular)
   Genes: NMC0810

2. (R)-Pantoate:beta-alanine ligase (AMP-forming), EC 6.3.2.1
   H(+) + diphosphate(3-) + AMP + (R)-pantothenate <=> beta-alanine zwitterion + ATP + (R)-pantoate  (intracellular)
   Genes: NMC0812 or MetaCyc_GJDX_793_MONOMER

3. L-aspartate 1-carboxy-lyase (beta-alanine-forming), EC 4.1.1.11, 4.1.1.15
   H(+) + L-aspartate(1-) <=> CO(2) + beta-alanine zwitterion  (intracellular)
   Genes: NMC1216 or MetaCyc_GJDX_1162_MONOMER

Subsystem: beta-Alanine metabolism